Streptomycin biosynthesis in Levilactobacillus brevis
Subsystem of Lactobacillus brevis strain TMW 1.2108 (Tjmoutinho/Lactobacillus), a genome-scale metabolic model of Levilactobacillus brevis. It holds 4 reactions and 6 genes.
The model file names no subsystems; reactions are grouped by the subsystem or pathway that their identifiers have in BiGG, VMH, KEGG or MetaCyc, so a group may be only a fragment of its pathway.

1. dTDPglucose 4,6-hydro-lyase (rxn01997_c), EC 4.2.1.46
   dTDPglucose -> H2O + dTDP-4-oxo-6-deoxy-D-glucose  (cytosol)
   Genes: 1580__SBML_DOTwSBML_DOT__peg_._1841 or 1580__SBML_DOTwSBML_DOT__peg_._1844

2. 1D-myo-Inositol 3-phosphate phosphohydrolase (rxn00883_c), EC 3.1.3.25
   H2O + Inositol 3-phosphate -> Phosphate + L-Inositol  (cytosol)
   Genes: 1580__SBML_DOTwSBML_DOT__peg_._1554

3. ATP:streptomycin 6-phosphotransferase (rxn01593_c), EC 2.7.1.72
   ATP + Streptomycin <-> ADP + Streptomycin 6-phosphate  (cytosol)
   Genes: 1580__SBML_DOTwSBML_DOT__peg_._1739 or 1580__SBML_DOTwSBML_DOT__peg_._1914

4. ATP:D-glucose 6-phosphotransferase (rxn00216_c), EC 2.7.1.1, 2.7.1.2
   ATP + D-Glucose <-> ADP + H+ + D-glucose-6-phosphate  (cytosol)
   Genes: 1580__SBML_DOTwSBML_DOT__peg_._1140